Lactobacillus plantarum strain MF1298 (Tjmoutinho/Lactobacillus): Galactose metabolism
Organism: Lactiplantibacillus plantarum
16 reactions and 23 genes.
The model file names no subsystems; reactions are grouped by the subsystem or pathway that their identifiers have in BiGG, VMH, KEGG or MetaCyc, so a group may be only a fragment of its pathway.

1. UDPglucose 4-epimerase, EC 5.1.3.2
   UDP-glucose <=> UDP-galactose  (cytosol)
   Genes: 1590_._323_._peg_._1765 or 1590_._323_._peg_._2932 or 1590_._323_._peg_._551

2. UDP-D-galactopyranose furanomutase, EC 5.4.99.9
   UDP-galactose <=> UDP-D-galacto-1,4-furanose  (cytosol)
   Genes: 1590_._323_._peg_._3158 or 1590_._323_._peg_._962

3. UTP:alpha-D-galactose-1-phosphate uridylyltransferase, EC 2.7.7.10
   UTP + D-Galactose 1-phosphate <=> PPi + UDP-galactose  (cytosol)
   Genes: 1590_._323_._peg_._1513 or 1590_._323_._peg_._2931

4. D-Galactose 6-phosphate ketol-isomerase, EC 5.3.1.26
   6-Phospho-D-galactose <=> D-Tagatose 6-phosphate  (cytosol)
   Genes: 1590_._323_._peg_._3017

5. UTP:D-Tagatose 6-phosphate 1-phosphotransferase, EC 2.7.1.11
   UTP + D-Tagatose 6-phosphate <=> UDP + H+ + D-Tagatose 1,6-biphosphate  (cytosol)
   Genes: 1590_._323_._peg_._1062 or 1590_._323_._peg_._819

6. CTP:D-Tagatose 6-phosphate 1-phosphotransferase, EC 2.7.1.11
   CTP + D-Tagatose 6-phosphate <=> H+ + CDP + D-Tagatose 1,6-biphosphate  (cytosol)
   Genes: 1590_._323_._peg_._1062 or 1590_._323_._peg_._819

7. ATP:D-tagatose-6-phosphate 1-phosphotransferase, EC 2.7.1.11, 2.7.1.144, 2.7.1.56
   ATP + D-Tagatose 6-phosphate <=> ADP + H+ + D-Tagatose 1,6-biphosphate  (cytosol)
   Genes: 1590_._323_._peg_._1756 or 1590_._323_._peg_._1592 or (1590_._323_._peg_._1062 or 1590_._323_._peg_._819) or 1590_._323_._peg_._2933

8. ITP:D-Tagatose 6-phosphate 1-phosphotransferase, EC 2.7.1.11
   ITP + D-Tagatose 6-phosphate <=> H+ + IDP + D-Tagatose 1,6-biphosphate  (cytosol)
   Genes: 1590_._323_._peg_._1062 or 1590_._323_._peg_._819

9. Galactitol-1-phosphate:NAD oxidoreductase, EC 1.1.1.-, 1.1.1.251
   NAD + Galactitol 1-phosphate <=> NADH + H+ + D-Tagatose 6-phosphate  (cytosol)
   Genes: (1590_._323_._peg_._3025 or 1590_._323_._peg_._3026) or (1590_._323_._peg_._3025 or 1590_._323_._peg_._3026)

10. a-galactosidase (stachyose), EC 3.2.1.22
   H2O + Stachyose => Galactose + Melitose  (cytosol)
   Genes: 1590_._323_._peg_._166 or 1590_._323_._peg_._2936

11. melibiose galactohydrolase, EC 3.2.1.22
   H2O + Melibiose <=> D-Glucose + Galactose  (cytosol)
   Genes: 1590_._323_._peg_._166 or 1590_._323_._peg_._2936

12. ATP:D-galactose 1-phosphotransferase, EC 2.7.1.6
   ATP + Galactose <=> ADP + H+ + D-Galactose 1-phosphate  (cytosol)
   Genes: 1590_._323_._peg_._2933

13. Raffinose galactohydrolase, EC 3.2.1.22
   H2O + Melitose => Sucrose + Galactose  (cytosol)
   Genes: 1590_._323_._peg_._166 or 1590_._323_._peg_._2936

14. sucrose glucohydrolase, EC 3.2.1.10, 3.2.1.20, 3.2.1.48
   H2O + Sucrose => D-Glucose + D-Fructose  (cytosol)
   Genes: (1590_._323_._peg_._155 or 1590_._323_._peg_._170 or 1590_._323_._peg_._173 or 1590_._323_._peg_._3357) or 1590_._323_._peg_._3064

15. 2-dehydro-3-deoxy-D-galactonate-6-phosphate D-glyceraldehyde-3-phosphate-lyase (pyruvate-forming), EC 4.1.2.21, 4.1.2.55
   2-Dehydro-3-deoxy-D-galactonate 6-phosphate <=> Pyruvate + Glyceraldehyde3-phosphate  (cytosol)
   Genes: 1590_._323_._peg_._2802

16. rxn03838, EC 3.2.1.22
   H2O + Manninotriose => Galactose + Melibiose  (cytosol)
   Genes: 1590_._323_._peg_._166 or 1590_._323_._peg_._2936

Genes: 1590_._323_._peg_._1062, 1590_._323_._peg_._819, 1590_._323_._peg_._1756, 1590_._323_._peg_._1592, 1590_._323_._peg_._2933, 1590_._323_._peg_._1765, 1590_._323_._peg_._2932, 1590_._323_._peg_._551, 1590_._323_._peg_._155, 1590_._323_._peg_._170, 1590_._323_._peg_._173, 1590_._323_._peg_._3357, 1590_._323_._peg_._3064, 1590_._323_._peg_._3158, 1590_._323_._peg_._962, 1590_._323_._peg_._3017, 1590_._323_._peg_._166, 1590_._323_._peg_._2936, 1590_._323_._peg_._3025, 1590_._323_._peg_._3026, 1590_._323_._peg_._1513, 1590_._323_._peg_._2931, 1590_._323_._peg_._2802